Desulfovibrio_3 (cgj-tang/MAMBO_MCMC_run): Naphthalene degradation
Organism: Nitratidesulfovibrio vulgaris RCH1
8 reactions and 5 genes.
The model file names no subsystems; reactions are grouped by the subsystem or pathway that their identifiers have in BiGG, VMH, KEGG or MetaCyc, so a group may be only a fragment of its pathway.

1. rxn04723, EC 1.2.1.-
   H2O + NAD + 3-Methylsalicylaldehyde ⇌ NADH + 2 H+ + 3-Methylsalicylate  (cytosol_0)
   Genes: fig|573059.4.peg.2983

2. 3E 4 2 hydroxyphenyl 2 oxobut 3 enoate hydro lyase, EC 4.1.2.45, 4.2.1.-
   Pyruvate + Salicylaldehyde ⇌ H2O + trans-O-Hydroxybenzylidenepyruvate  (cytosol_0)
   Genes: fig|573059.4.peg.2596

3. 2 naphthylmethanol NAD oxidoreductase, EC 1.1.1.1
   NAD + (2-Naphthyl)methanol ⇌ NADH + H+ + 2-Naphthaldehyde  (cytosol_0)
   Genes: (fig|573059.4.peg.2334) or (fig|573059.4.peg.2815) or (fig|573059.4.peg.2344)

4. rxn04737, EC 1.2.1.-
   H2O + NAD + 2-Naphthaldehyde ⇌ NADH + 2 H+ + 2-Naphthoic acid  (cytosol_0)
   Genes: fig|573059.4.peg.2983

5. salicylaldehyde:NAD+ oxidoreductase, EC 1.2.1.-, 1.2.1.65
   H2O + NAD + Salicylaldehyde ⇌ NADH + 2 H+ + SALC  (cytosol_0)
   Genes: fig|573059.4.peg.2983

6. 1 hydroxymethylnaphthalene NAD oxidoreductase, EC 1.1.1.1
   NAD + 1-Naphthalenemethanol ⇌ NADH + H+ + 1-Naphthaldehyde  (cytosol_0)
   Genes: (fig|573059.4.peg.2334) or (fig|573059.4.peg.2815) or (fig|573059.4.peg.2344)

7. rxn04727, EC 1.2.1.-
   H2O + NAD + 1-Naphthaldehyde ⇌ NADH + 2 H+ + 1-Naphthoic acid  (cytosol_0)
   Genes: fig|573059.4.peg.2983

8. rxn04744, EC 1.2.1.-
   H2O + NAD + 4-Hydroxymethylsalicylaldehyde ⇌ NADH + 2 H+ + 4-Hydroxymethylsalicylate  (cytosol_0)
   Genes: fig|573059.4.peg.2983